A KEGG organism pathway
Organism: Lactobacillus acidophilus FSI4 (Prokaryotes > Bacteria > Bacilli > Lactobacillus)
Projected from a reference pathway through KEGG orthologs, so not all of it need apply to this organism.

Genes
  rpoA (SD55_0311): DNA-directed RNA polymerase subunit alpha [K03040; EC 2.7.7.6]
  rpoB (SD55_0278): DNA-directed RNA polymerase subunit beta [K03043; EC 2.7.7.6]
  rpoC (SD55_0279): DNA-directed RNA polymerase subunit beta' [K03046; EC 2.7.7.6]
  SD55_0225: DNA-directed RNA polymerase subunit delta [K03048]
  rpoZ (SD55_1313): DNA-directed RNA polymerase subunit omega [K03060; EC 2.7.7.6]

The pathway described above: RNA polymerase - Lactobacillus acidophilus FSI4
KEGG pathway laf03020
Class: Genetic Information Processing > Transcription
